Microbacterium sp. Leaf179 (dtriadis/ModelSEEDpy): Histidine metabolism
Organism: Microbacterium sp. Leaf179
12 reactions and 13 genes.
The model file names no subsystems; reactions are grouped by the subsystem or pathway that their identifiers have in BiGG, VMH, KEGG or MetaCyc, so a group may be only a fragment of its pathway.

- 2-Oxoglutarate + L-histidinol-phosphate <=> L-Glutamate + imidazole acetol-phosphate in the cytosol. 5-Amino-2-oxopentanoate:2-oxoglutarate aminotransferase (EC 2.6.1.9), encoded by ASF96_RS06500 and ASF96_RS00575.
- ATP + PRPP => PPi + H+ + Phosphoribosyl-ATP in the cytosol. 1-(5-phospho-D-ribosyl)-ATP:diphosphate phospho-alpha-D-ribosyl-transferase (EC 2.4.2.17), encoded by ASF96_RS14125.
- H2O + Phosphoribosyl-ATP => PPi + 2 H+ + Phosphoribosyl-AMP in the cytosol. Phosphoribosyl-ATP pyrophosphohydrolase (EC 3.6.1.31), encoded by ASF96_RS14130.
- H2O + Phosphoribosyl-AMP <=> phosphoribosylformiminoaicar-phosphate in the cytosol. 1-(5-phospho-D-ribosyl)-AMP 1,6-hydrolase (EC 3.5.4.19), encoded by ASF96_RS14115.
- H+ + phosphoribosylformiminoaicar-phosphate <=> phosphoribulosylformimino-AICAR-phosphate in the cytosol. N-(5'-Phospho-D-ribosylformimino)-5-amino-1- (5''-phospho-D-ribosyl)-4-imidazolecarboxamide ketol-isomerase (EC 5.3.1.16), encoded by ASF96_RS06515.
- L-Glutamine + phosphoribulosylformimino-AICAR-phosphate => L-Glutamate + 2 H+ + D-erythro-imidazol-glycerol-phosphate + AICAR in the cytosol. Imidazole-glycerol-3-phosphate synthase (EC 2.4.2.-, 4.1.3.-, 4.3.2.10), encoded by ASF96_RS14120 and ASF96_RS06510.
- D-erythro-imidazol-glycerol-phosphate => H2O + imidazole acetol-phosphate in the cytosol. D-erythro-1-(Imidazol-4-yl)glycerol 3-phosphate hydro-lyase (EC 4.2.1.19), encoded by ASF96_RS06505.
- H2O + L-histidinol-phosphate => Phosphate + L-Histidinol in the cytosol. L-Histidinol-phosphate phosphohydrolase (EC 3.1.3.15), encoded by ASF96_RS12285.
- NAD + L-Histidinol <=> NADH + H+ + L-Histidinal in the cytosol. L-Histidinol:NAD+ oxidoreductase (EC 1.1.1.23), encoded by ASF96_RS07225.
- H2O + NAD + L-Histidinal => NADH + 2 H+ + L-Histidine in the cytosol. L-Histidinal:NAD+ oxidoreductase (EC 1.1.1.23), encoded by ASF96_RS07225.
- L-Histidine => NH3 + Urocanate in the cytosol. L-histidine ammonia-lyase (urocanate-forming) (EC 4.3.1.3), encoded by ASF96_RS08180.
- H2O + NAD + Imidazole acetaldehyde => NADH + 2 H+ + 4-Imidazoleacetate in the cytosol. Imidazole acetaldehyde:NAD+ oxidoreductase (EC 1.2.1.3), encoded by ASF96_RS00940.

Genes: ASF96_RS06500, ASF96_RS00575, ASF96_RS08180, ASF96_RS14125, ASF96_RS12285, ASF96_RS07225, ASF96_RS14115, ASF96_RS06515, ASF96_RS14120, ASF96_RS06510, ASF96_RS00940, ASF96_RS14130, ASF96_RS06505